SRR9275004.asm1 (Gibbons-Lab/2021_microbiome_course_data): Transport, Outer Membrane
Organism: an organism or community that the file does not name
19 reactions.
The model file names no subsystems; reactions are grouped by the subsystem or pathway that their identifiers have in BiGG, VMH, KEGG or MetaCyc, so a group may be only a fragment of its pathway.

1. 2 5 diketo D gluconate transport via diffusion  extracellular to periplasm
   2,5-diketo-D-gluconate [extracellular space] <-> 2,5-diketo-D-gluconate [periplasm]

2. 3OXOADPt LPAREN ex RPAREN
   3-Oxoadipate [extracellular space] <-> 3-Oxoadipate [periplasm]
   MetaNetX MNXR94968

3. 4-Hydroxybenzoate transport (extracellular)
   4-Hydroxybenzoate [extracellular space] <-> 4-Hydroxybenzoate [periplasm]
   MetaNetX MNXR95013

4. Beta Alaninamide transport via diffusion  extracellular to periplasm
   Beta Alaninamide [extracellular space] <-> Beta Alaninamide [periplasm]

5. Benzyl alcohol transport via diffusion (extraorganism to periplasm)
   Benzyl alcohol [periplasm] <-> Benzyl alcohol [extracellular space]
   MetaNetX MNXR96361

6. Co transport via diffusion (extracellular to periplasm)
   Carbon monoxide [extracellular space] <-> Carbon monoxide [periplasm]
   Genes: none (spontaneous)
   MetaNetX MNXR96863

7. Creatine transport via diffusion  extracellular to periplasm
   Creatine cytosol [extracellular space] <-> Creatine cytosol [periplasm]

8. Creatinine transport via diffusion  extracellular to periplasm
   Creatinine [extracellular space] <-> Creatinine [periplasm]

9. Ferric-dicitrate transport via ton system (extracellular)
   Fe(III)dicitrate [extracellular space] + H+ [periplasm] -> Fe(III)dicitrate [periplasm] + H+ [cytosol]
   MetaNetX MNXR99509

10. Fe-enterobactin transport via ton system (extracellular)
   Fe-enterobactin [extracellular space] + H+ [periplasm] -> Fe-enterobactin [periplasm] + H+ [cytosol]
   MetaNetX MNXR99549

11. Glutarate transport via diffusion  extracellular to periplasm
   Glutarate [extracellular space] <-> Glutarate [periplasm]

12. Bicarbonate transport via diffusion (extracellular to periplasm)
   Bicarbonate [extracellular space] <-> Bicarbonate [periplasm]
   Rhea 28695, 28696; MetaNetX MNXR100484

13. Indole 3 acetate transport  exterior
   Indole 3 acetate [periplasm] <-> Indole 3 acetate [extracellular space]

14. Maltohexaose transport via diffusion (extracellular to periplasm) irreversible
   Maltohexaose [extracellular space] -> Maltohexaose [periplasm]
   MetaNetX MNXR101354

15. MaltoseMaltotriose transport via diffusion (extracellular to periplasm) irreversible
   Maltose [extracellular space] -> Maltose [periplasm]
   Rhea 33171, 33172; MetaNetX MNXR101364

16. Phenylethanol transport difusion
   Phenylethyl alcohol [extracellular space] <-> Phenylethyl alcohol [periplasm]

17. R 3 Hydroxy acid transport diffusion C142  extracellularperiplasm
   3 hydroxy 5Z 8Z tetradecedienic acid [periplasm] <-> 3 hydroxy 5Z 8Z tetradecedienic acid [extracellular space]

18. Salmochelin S4 Fe III transport via ton system extracellular
   H+ [periplasm] + Salmochelin-S4-Fe-III [extracellular space] -> H+ [cytosol] + Salmochelin-S4-Fe-III [periplasm]
   MetaNetX MNXR104258

19. Trinitrotoluene transport via diffusion  extracellular to periplasm  irreversible
   2 4 6 Trinitrotoluene [extracellular space] -> 2 4 6 Trinitrotoluene [periplasm]